One subsystem of GSMM_BcATCC14579_C6 (alexjouvett/GSMM_BcATCC14579_C6), a genome-scale metabolic model of an organism or community that the file does not name: 4 reactions and 5 genes.
The model file names no subsystems; reactions are grouped by the subsystem or pathway that their identifiers have in BiGG, VMH, KEGG or MetaCyc, so a group may be only a fragment of its pathway.

- NAD+ + R R 2 3 Butanediol <=> H+ + NADH + R Acetoin in the cytosol. R R  butanediol dehydrogenase (EC 1.1.1.4), encoded by G_WP_000645827_1.
- ATP + Butyrate (n-C4:0) => ADP + Butanoyl phosphate in the cytosol. Butyrate kinase (EC 2.7.2.7), encoded by G_WP_000115781_1.
- Butanoyl-CoA + Phosphate <=> CoA + Butanoyl phosphate in the cytosol. Phosphate butyryltransferase (EC 2.3.1.19), encoded by G_WP_000067215_1 or G_WP_000764677_1.
- CO2 + H2O <=> H+ + Bicarbonate in the cytosol. HCO3 equilibration reaction (EC 4.2.1.1), encoded by G_WP_000838169_1 or unknown gene.

Genes: G_WP_000645827_1, G_WP_000115781_1, G_WP_000838169_1, G_WP_000067215_1, G_WP_000764677_1

Subsystem: Butanoate metabolism